Purine and Pyrimidine Biosynthesis in Lactiplantibacillus plantarum WCFS1
Subsystem of Model Exported from COBRA Toolbox (saranicolesousa/Project), a genome-scale metabolic model of Lactiplantibacillus plantarum WCFS1. It holds 22 reactions and 26 genes.
The model file names no subsystems; reactions are grouped by the subsystem or pathway that their identifiers have in BiGG, VMH, KEGG or MetaCyc, so a group may be only a fragment of its pathway.

- ATP + L Glutamine + H2O + UTP => ADP + CTP + L Glutamate + 2 H + Phosphate in the cytosol. CTP synthase glutamine (EC 6.3.4.2), encoded by COBRAProtein1 [lp_0481].
- 3 5 Cyclic dAMP + H2O => dAMP + H in the cytosol. 3 5 cyclic nucleotide phosphodiesterase (EC 3.1.4.17), encoded by COBRAProtein122 [lp_3251].
- 3 5 Cyclic IMP + H2O => H + IMP in the cytosol. 3 5 cyclic nucleotide phosphodiesterase, encoded by COBRAProtein122 [lp_3251].
- H2O + IMP <=> 5 Formamido 1 5 phospho D ribosyl imidazole 4 carboxamide in the cytosol. IMP cyclohydrolase (EC 2.1.2.3, 3.5.4.10), encoded by COBRAProtein354 [lp_2720].
- 10 Formyltetrahydrofolate + 5 Amino 1 5 Phospho D ribosyl imidazole 4 carboxamide <=> 5 Formamido 1 5 phospho D ribosyl imidazole 4 carboxamide + 5 6 7 8 Tetrahydrofolate in the cytosol. phosphoribosylaminoimidazolecarboxamide formyltransferase (EC 2.1.2.3), encoded by COBRAProtein354 [lp_2720].
- 10 Formyltetrahydrofolate + N1 5 Phospho D ribosyl glycinamide <=> N2 Formyl N1 5 phospho D ribosyl glycinamide + H + 5 6 7 8 Tetrahydrofolate in the cytosol. phosphoribosylglycinamide formyltransferase (EC 2.1.2.2), encoded by COBRAProtein718 [lp_2721].
- H2O + IMP + NAD+ => H + Nicotinamide adenine dinucleotide reduced + Xanthosine 5 phosphate in the cytosol. IMP dehydrogenase (EC 1.1.1.205), encoded by COBRAProtein370 [lp_3194].
- ATP + L Glutamine + H2O + Xanthosine 5 phosphate => AMP + L Glutamate + GMP + 2 H + Diphosphate in the cytosol. GMP synthase glutamine hydrolysing (EC 6.3.5.2), encoded by COBRAProtein316 [lp_0914].
- GMP + 2 H + Nicotinamide adenine dinucleotide phosphate reduced => IMP + NADP+ + Ammonium in the cytosol. GMP reductase (EC 1.7.1.7), encoded by COBRAProtein256 [lp_3271].
- L Aspartate + GTP + IMP => N6 1 2 Dicarboxyethyl AMP + GDP + 2 H + Phosphate in the cytosol. adenylosuccinate synthetase (EC 6.3.4.4), encoded by COBRAProtein416 [lp_3270].
- N6 1 2 Dicarboxyethyl AMP => AMP + Fumarate in the cytosol. adenylosuccinate lyase (EC 4.3.2.2), encoded by COBRAProtein491 [lp_3269].
- dATP + GMP <=> dADP + GDP in the cytosol. guanylate kinase GMPdATP (EC 2.7.4.8), encoded by COBRAProtein477 [lp_0866] or COBRAProtein478 [lp_1612].
- 3 5 Cyclic CMP + H2O => CMP + H in the cytosol. 3 5 cyclic nucleotide phosphodiesterase, encoded by COBRAProtein122 [lp_3251].
- L Aspartate + Carbamoyl phosphate => N Carbamoyl L aspartate + H + Phosphate in the cytosol. aspartate carbamoyltransferase (EC 2.1.3.2), encoded by COBRAProtein658 [lp_2703].
- S Dihydroorotate + H2O <=> N Carbamoyl L aspartate + H in the cytosol. dihydroorotase (EC 3.5.2.3), encoded by COBRAProtein356 [lp_2702].
- alpha D Ribose 5 phosphate + Uracil <=> H2O + Pseudouridine 5 phosphate in the cytosol. yUMP synthetase, encoded by COBRAProtein523 [lp_2653] or COBRAProtein521 [lp_2032] or COBRAProtein520 [lp_1888] or COBRAProtein522 [lp_2221] or COBRAProtein517 [lp_1076] or COBRAProtein516 [lp_0963] or COBRAProtein519 [lp_1781] or COBRAProtein518 [lp_1319].
- H + Orotidine 5 phosphate => CO2 + UMP in the cytosol. orotidine 5 phosphate decarboxylase (EC 4.1.1.23), encoded by COBRAProtein582 [lp_2698].
- Orotidine 5 phosphate + Diphosphate <=> Orotate + 5 Phospho alpha D ribose 1 diphosphate in the cytosol. orotate phosphoribosyltransferase (EC 2.4.2.10), encoded by COBRAProtein595 [lp_2697].
- L Glutamine + H2O + 5 Phospho alpha D ribose 1 diphosphate => L Glutamate + Diphosphate + 5 Phospho beta D ribosylamine in the cytosol. glutamine phosphoribosyldiphosphate amidotransferase (EC 2.4.2.14), encoded by COBRAProtein676 [lp_2723].
- ATP + Glycine + 5 Phospho beta D ribosylamine => ADP + N1 5 Phospho D ribosyl glycinamide + H + Phosphate in the cytosol. phosphoribosylglycinamide synthetase (EC 6.3.4.13), encoded by COBRAProtein290 [lp_2719].
- 5 amino 1 5 phospho D ribosyl imidazole 4 carboxylate + L Aspartate + ATP <=> S 2 5 Amino 1 5 phospho D ribosyl imidazole 4 carboxamidosuccinate + ADP + H + Phosphate in the cytosol. phosphoribosylaminoimidazolesuccinocarboxamide synthase (EC 6.3.2.6), encoded by COBRAProtein673 [lp_2727].
- S 2 5 Amino 1 5 phospho D ribosyl imidazole 4 carboxamidosuccinate => 5 Amino 1 5 Phospho D ribosyl imidazole 4 carboxamide + Fumarate in the cytosol. adenylosuccinate lyase (EC 4.3.2.2), encoded by COBRAProtein491 [lp_3269].

Genes: COBRAProtein1, COBRAProtein122, COBRAProtein256, COBRAProtein658, COBRAProtein316, COBRAProtein354, COBRAProtein356, COBRAProtein370, COBRAProtein523, COBRAProtein521, COBRAProtein520, COBRAProtein522, COBRAProtein517, COBRAProtein516, COBRAProtein519, COBRAProtein518, COBRAProtein416, COBRAProtein477, COBRAProtein478, COBRAProtein491, COBRAProtein582, COBRAProtein595, COBRAProtein290, COBRAProtein673, COBRAProtein676, COBRAProtein718